One subsystem of SRR9220353.asm1 (Gibbons-Lab/2021_microbiome_course_data), a genome-scale metabolic model of an organism or community that the file does not name: 8 reactions and 3 genes.
The model file names no subsystems; reactions are grouped by the subsystem or pathway that their identifiers have in BiGG, VMH, KEGG or MetaCyc, so a group may be only a fragment of its pathway.

1. FMN dependent monooxygenase  ethanesulfonate
   Ethanesulfonate + Flavin mononucleotide reduced C17H21N4O9P + O2 → Acetaldehyde + FMN C17H19N4O9P + H2O + H+ + Sulfite  (cytosol)
   Genes: k141_111_610
   MetaNetX MNXR99486

2. Sulfite reductase  NADPH2, EC 1.8.1.2
   3 H2O + Hydrogen sulfide + 3 NADP+ ⇌ 5 H+ + 3 NADPH + Sulfite  (cytosol)
   Genes: k141_80_125 or k141_80_126
   Rhea 13801, 13802; KEGG R00858; MetaNetX MNXR104650

3. FMN dependent monooxygenase  butanesulfonate
   Butanesulfonate + Flavin mononucleotide reduced C17H21N4O9P + O2 → Butanal + FMN C17H19N4O9P + H2O + H+ + Sulfite  (cytosol)
   Genes: k141_111_610
   MetaNetX MNXR99488

4. FMN dependent monooxygenase  hexanesulfonate
   Flavin mononucleotide reduced C17H21N4O9P + Hexanesulfonate + O2 → FMN C17H19N4O9P + H2O + H+ + Hexanal + Sulfite  (cytosol)
   Genes: k141_111_610
   MetaNetX MNXR99490

5. FMN dependent monooxygenase  taurine
   Flavin mononucleotide reduced C17H21N4O9P + O2 + Taurine → Aminoacetaldehyde C2H5NO + FMN C17H19N4O9P + H2O + H+ + Sulfite  (cytosol)
   Genes: k141_111_610
   MetaNetX MNXR99492

6. FMN dependent monooxygenase  sulfoacetate
   Flavin mononucleotide reduced C17H21N4O9P + O2 + Sulfoacetate → FMN C17H19N4O9P + Glyoxylate + H2O + H+ + Sulfite  (cytosol)
   Genes: k141_111_610
   MetaNetX MNXR99494

7. FMN dependent monooxygenase  isethionate
   Flavin mononucleotide reduced C17H21N4O9P + Isethionate + O2 → FMN C17H19N4O9P + Glycolaldehyde + H2O + H+ + Sulfite  (cytosol)
   Genes: k141_111_610
   MetaNetX MNXR99496

8. FmnRD dependent monooxygenase  methanesulfonate
   Flavin mononucleotide reduced C17H21N4O9P + Methanesulfonate + O2 → Formaldehyde + FMN C17H19N4O9P + H2O + H+ + Sulfite  (cytosol)
   Genes: k141_111_610
   MetaNetX MNXR99497

Subsystem: Phosphate and sulfur